One subsystem of universe_draft (cdanielmachado/carveme), a genome-scale metabolic model of an organism or community that the file does not name: 403 reactions (part 1 of 2).
The model file names no subsystems; reactions are grouped by the subsystem or pathway that their identifiers have in BiGG, VMH, KEGG or MetaCyc, so a group may be only a fragment of its pathway.

1. 5-glutamyl-10FTHF transport, mitochondrial
   10fthf5glu c [mitochondria] <=> 10fthf5glu c [cytosol]

2. 6-glutamyl-10FTHF transport, mitochondrial
   10fthf6glu c [mitochondria] <=> 10fthf6glu c [cytosol]

3. 7-glutamyl-10FTHF transport, mitochondrial
   10fthf7glu c [mitochondria] <=> 10fthf7glu c [cytosol]

4. 10-Formyltetrahydrofolate mitochondrial transport via diffusion
   10-Formyltetrahydrofolate [cytosol] <=> 10-Formyltetrahydrofolate [mitochondria]

5. 11-deoxycortisol intracellular transport
   11docrtsl c [cytosol] <=> 11docrtsl c [mitochondria]

6. 11-deoxycorticosterone intracellular transport
   11docrtstrn c [cytosol] <=> 11docrtstrn c [mitochondria]

7. 24,25DHVITD2tm
   2425dhvitd2 c [mitochondria] <=> 2425dhvitd2 c [cytosol]

8. 24,25DHVITD3tm
   2425dhvitd3 c [mitochondria] <=> 2425dhvitd3 c [cytosol]

9. 2 Dehydro 3 deoxy D arabino heptonate7 phohsphate mitochondrial transport via diffusion
   2-Dehydro-3-deoxy-D-arabino-heptonate 7-phosphate [cytosol] <=> 2-Dehydro-3-deoxy-D-arabino-heptonate 7-phosphate [mitochondria]

10. 2 Dehydropantoate mitochondrial transport
   2-Dehydropantoate [cytosol] <=> 2-Dehydropantoate [mitochondria]

11. 2 Methylbutanal transport  mitochondrial
   2 methylbutyraldehyde [cytosol] <=> 2 methylbutyraldehyde [mitochondria]

12. 2 methyl 1 butanol transport  mitochondrial
   2 methyl 1 butanol [cytosol] <=> 2 methyl 1 butanol [mitochondria]

13. 2MCITtm
   2-Methylcitrate [cytosol] <=> 2-Methylcitrate [mitochondria]

14. 2 methylpropanal transport  mitochondrial
   2 methylpropanal [cytosol] <=> 2 methylpropanal [mitochondria]

15. 2OMPH 5tm
   2-Octaprenyl-6-methoxyphenol (5 repeating units) [cytosol] <=> 2-Octaprenyl-6-methoxyphenol (5 repeating units) [mitochondria]

16. 2 oxoadipate transport out of mitochondria via diffusion
   2 Oxoadipate [mitochondria] <=> 2 Oxoadipate [cytosol]

17. 2 phenylethanol reversible transport  mitochondrial
   2 phenylethanol [mitochondria] <=> 2 phenylethanol [cytosol]

18. 3  4 hydroxyphenyl pyruvate mitochondrial transport via proton symport
   3-(4-Hydroxyphenyl)pyruvate [cytosol] + H+ [cytosol] <=> 3-(4-Hydroxyphenyl)pyruvate [mitochondria] + H+ [mitochondria]

19. Transport of 3aib D into mitochondria
   3aib D c [cytosol] <=> 3aib D c [mitochondria]

20. 3-amino-isobutyrate transport, mitochondrial
   3aib c [mitochondria] <=> 3aib c [cytosol]

21. 2 Isopropylmalate transport  diffusion  mitochondrial
   3-Carboxy-3-hydroxy-4-methylpentanoate [cytosol] <=> 3-Carboxy-3-hydroxy-4-methylpentanoate [mitochondria]

22. 3 Carboxy 4 methyl 2 oxopentanoate transport  diffusion  mitochondrial
   3-Carboxy-4-methyl-2-oxopentanoate [cytosol] <=> 3-Carboxy-4-methyl-2-oxopentanoate [mitochondria]

23. 3 Hexaprenyl 4 5 dihydroxybenzoate transport  mitochondrial
   3 Hexaprenyl 4 5 dihydroxybenzoate [cytosol] <=> 3 Hexaprenyl 4 5 dihydroxybenzoate [mitochondria]

24. 3 methylbutanal transport  mitochondrial
   3 Methylbutanal [cytosol] <=> 3 Methylbutanal [mitochondria]

25. 3-methyl-2-oxobutanoate mitochondrial transport via proton symport
   3-Methyl-2-oxobutanoate [cytosol] + H+ [cytosol] <=> 3-Methyl-2-oxobutanoate [mitochondria] + H+ [mitochondria]

26. 3 methyl 2 oxobutanoate transport  diffusion  mitochondrial
   3-Methyl-2-oxobutanoate [cytosol] <=> 3-Methyl-2-oxobutanoate [mitochondria]

27. 3-Methyl-2-oxopentanoate mitochondrial transport via proton symport
   (S)-3-Methyl-2-oxopentanoate [cytosol] + H+ [cytosol] <=> (S)-3-Methyl-2-oxopentanoate [mitochondria] + H+ [mitochondria]

28. 3 Methyl 2 oxopentanoate transport  diffusion  mitochondrial
   (S)-3-Methyl-2-oxopentanoate [cytosol] <=> (S)-3-Methyl-2-oxopentanoate [mitochondria]

29. 3 Octaprenyl 4 hydroxybenzoate mitochondrial transport
   3 Hexaprenyl 4 hydroxybenzoate [cytosol] <=> 3 Hexaprenyl 4 hydroxybenzoate [mitochondria]

30. 4 aminobutanal mitochondrial transport via diffusion
   4-Aminobutanal [cytosol] <=> 4-Aminobutanal [mitochondria]

31. 4 aminobutanoate mitochondrial transport via diffusion
   4-Aminobutanoate [cytosol] <=> 4-Aminobutanoate [mitochondria]

32. 4 Aminobenzoate mitochondrial transport via diffusion
   4-Aminobenzoate [cytosol] <=> 4-Aminobenzoate [mitochondria]

33. 4 hydroxy 2 oxoglutarate mitochondrial transport via diffusion
   4 Hydroxy 2 oxoglutarate [cytosol] <=> 4 Hydroxy 2 oxoglutarate [mitochondria]

34. 4 Hydroxybenzoate mitochondrial transport
   4-Hydroxybenzoate [cytosol] <=> 4-Hydroxybenzoate [mitochondria]

35. Trans 4 hydroxy L proline mitochondrial transport via diffusion
   Trans 4 Hydroxy L proline [cytosol] <=> Trans 4 Hydroxy L proline [mitochondria]

36. 4-methyl-2-oxopentanoate mitochondrial transport  via proton symport
   4-Methyl-2-oxopentanoate [cytosol] + H+ [cytosol] <=> 4-Methyl-2-oxopentanoate [mitochondria] + H+ [mitochondria]

37. 4-methylpentanal transport (mitochondria)
   4mptnl c [cytosol] <=> 4mptnl c [mitochondria]

38. 5MTHFtm
   5-Methyltetrahydrofolate [cytosol] <=> 5-Methyltetrahydrofolate [mitochondria]

39. 5-glutamyl-THF transport,m mitochondrial
   5thf c [mitochondria] <=> 5thf c [cytosol]

40. 6-glutamyl-DHF transport,m mitochondrial
   6dhf c [mitochondria] <=> 6dhf c [cytosol]

41. 6-glutamyl-THF transport,m mitochondrial
   6thf c [mitochondria] <=> 6thf c [cytosol]

42. 7-glutamyl-DHF transport,m mitochondrial
   7dhf c [mitochondria] <=> 7dhf c [cytosol]

43. 7-glutamyl-THF transport,m mitochondrial
   7thf c [mitochondria] <=> 7thf c [cytosol]

44. Aminoacetone transport (mitochondrial)
   Aminoacetone [mitochondria] <=> Aminoacetone [cytosol]

45. Acetoacetate mitochondrial transport via H+ symport
   Acetoacetate [cytosol] + H+ [cytosol] <=> H+ [mitochondria] + Acetoacetate [mitochondria]

46. Acetoacetate transport via diffusion, mitochondria
   Acetoacetate [cytosol] <=> Acetoacetate [mitochondria]

47. Active transport
   Acetoacetate [cytosol] + Pyruvate [mitochondria] <=> Pyruvate [cytosol] + Acetoacetate [mitochondria]

48. D lactatepyruvate antiport  mitochondrial
   D-Lactate [cytosol] + Pyruvate [mitochondria] <=> Pyruvate [cytosol] + D-Lactate [mitochondria]

49. D lactate transport  mitochondrial
   H+ [cytosol] + D-Lactate [cytosol] <=> H+ [mitochondria] + D-Lactate [mitochondria]

50. Pyruvate mitochondrial transport via proton symport
   H+ [cytosol] + Pyruvate [cytosol] <=> H+ [mitochondria] + Pyruvate [mitochondria]

51. Pyruvate transport by free diffusion, mitochondrial
   Pyruvate [cytosol] <=> Pyruvate [mitochondria]

52. Acetaldehyde mitochondrial diffusion
   Acetaldehyde [mitochondria] <=> Acetaldehyde [cytosol]

53. ACCOAtm
   Acetyl-CoA [cytosol] <=> Acetyl-CoA [mitochondria]

54. Acetone mitochondrial transport via proton symport
   H+ [cytosol] + Acetone [cytosol] <=> H+ [mitochondria] + Acetone [mitochondria]

55. O acetylcarnintine transport into mitochondria via diffusion
   O Acetylcarnitine [cytosol] <=> O Acetylcarnitine [mitochondria]

56. Carnithine acetylcarnithine carrier  mitochondrial
   O Acetylcarnitine [cytosol] + L-Carnitine [mitochondria] <=> L-Carnitine [cytosol] + O Acetylcarnitine [mitochondria]

57. L carnitine transport out of mitochondria via diffusion
   L-Carnitine [mitochondria] <=> L-Carnitine [cytosol]

58. Facilitated diffusion
   L-Carnitine [cytosol] + Arachdcrn c [peroxisome/glyoxysome] <=> L-Carnitine [peroxisome/glyoxysome] + Arachdcrn c [cytosol]

59. Acetate mitochondrial transport via proton symport
   Acetate [cytosol] + H+ [cytosol] <=> Acetate [mitochondria] + H+ [mitochondria]

60. Acetate transport  mitochondrial
   Acetate [cytosol] <=> Acetate [mitochondria]

61. Adenine reversible transport  mitochondria
   Adenine [cytosol] <=> Adenine [mitochondria]

62. Equilibrative nucleoside transporter, mitochondrial
   Adenosine [cytosol] <=> Adenosine [mitochondria]

63. Alanine transport from mitochondia to cytoplasm
   L-Alanine [mitochondria] <=> L-Alanine [cytosol]

64. Aldosterone intracellular transport
   Aldstrn c [cytosol] <=> Aldstrn c [mitochondria]

65. S Adenosyl L methionine reversible transport  mitochondrial
   S-Adenosyl-L-methionine [cytosol] <=> S-Adenosyl-L-methionine [mitochondria]

66. S-Adenosyl-L-methionine reversible transport, mitochondrial
   S-Adenosyl-L-methionine [cytosol] + S-Adenosyl-L-homocysteine [mitochondria] <=> S-Adenosyl-L-homocysteine [cytosol] + S-Adenosyl-L-methionine [mitochondria]

67. S adenosyl L homocysteine reversible transport  mitochondrial
   S-Adenosyl-L-homocysteine [cytosol] <=> S-Adenosyl-L-homocysteine [mitochondria]

68. Asparagine mitochondrial transport via proton transport
   L-Asparagine [cytosol] + H+ [cytosol] <=> L-Asparagine [mitochondria] + H+ [mitochondria]

69. L-asparagine transport, mitochondrial
   L-Asparagine [cytosol] <=> L-Asparagine [mitochondria]

70. ADP/ATP transporter, mitochondrial, EC 2.7.4.6
   ADP [cytosol] + ATP [mitochondria] <=> ATP [cytosol] + ADP [mitochondria]

71. ADPATP transporter  mitochondrial
   ADP [cytosol] + H+ [cytosol] + ATP [mitochondria] <=> ATP [cytosol] + ADP [mitochondria] + H+ [mitochondria]

72. Beta-alanine transport, mitochondria
   Beta-Alanine [cytosol] <=> Beta-Alanine [mitochondria]

73. (R)-3-Hydroxybutanoate mitochondrial transport via H+ symport
   H+ [cytosol] + (R)-3-Hydroxybutanoate [cytosol] <=> H+ [mitochondria] + (R)-3-Hydroxybutanoate [mitochondria]

74. Biotin reversible transport via proton symport, mitochondria
   Biotin [cytosol] + H+ [cytosol] <=> H+ [mitochondria] + Biotin [mitochondria]

75. Butyrate mitochondrial transport via proton symport, reversible
   Butyrate (n-C4:0) [cytosol] + H+ [cytosol] <=> H+ [mitochondria] + Butyrate (n-C4:0) [mitochondria]

76. Transport of bytyrylcarnitine into mitochondrial matrix
   Butyryl carnitine [cytosol] <=> Butyryl carnitine [mitochondria]

77. Cob(II)alamine transport, mitochondrial
   Cbl2 c [cytosol] <=> Cbl2 c [mitochondria]

78. CCA D3tm
   Cca d3 c [mitochondria] <=> Cca d3 c [cytosol]

79. Intracellular transport
   Cdpdag hs c [cytosol] <=> Cdpdag hs c [mitochondria]

80. Intracellular transport
   CDP-diacylglycerol(2-) [cytosol] <=> CDP-diacylglycerol(2-) [mitochondria]

81. Choline transport via diffusion (cytosol to mitochondria)
   Choline [cytosol] <=> Choline [mitochondria]

82. Cholesterol intracellular transport
   Chsterol c [lysosome] <=> Chsterol c [mitochondria]

83. Cholesterol intracellular transport
   Chsterol c [endoplasmic reticulum] <=> Chsterol c [mitochondria]

84. Cholesterol intracellular transport
   Chsterol c [cytosol] <=> Chsterol c [mitochondria]

85. CMP transport, mitochondria
   CMP [cytosol] <=> CMP [mitochondria]

86. CO2 transport  diffusion   mitochondrial
   CO2 [cytosol] <=> CO2 [mitochondria]

87. CoA transporter  mitochondrial   irreversible
   CoA [cytosol] <=> CoA [mitochondria]

88. Cortisol intracellular transport
   Crtsl c [cytosol] <=> Crtsl c [mitochondria]

89. Corticosterone intracellular transport
   Crtstrn c [cytosol] <=> Crtstrn c [mitochondria]

90. CTPCMP antiport
   CTP [cytosol] + 2 H+ [cytosol] + CMP [mitochondria] <=> CMP [cytosol] + CTP [mitochondria] + 2 H+ [mitochondria]

91. Cyanide transport via diffusion (mitochondrial)
   Hydrogen cyanide [cytosol] <=> Hydrogen cyanide [mitochondria]

92. Cytidine facilated transport in mitochondria
   Cytidine [cytosol] <=> Cytidine [mitochondria]

93. Transport of dATP into mitochondria
   DATP [cytosol] <=> DATP [mitochondria]

94. DATP transport via ADP antiport
   DATP [cytosol] + ADP [mitochondria] <=> ADP [cytosol] + DATP [mitochondria]

95. DATP transport via ATP antiport
   DATP [cytosol] + ATP [mitochondria] <=> ATP [cytosol] + DATP [mitochondria]

96. DATP transport via dCDP antiport
   DATP [cytosol] + DCDP [mitochondria] <=> DCDP [cytosol] + DATP [mitochondria]

97. DATP transport via dUDP antiport
   DATP [cytosol] + DUDP [mitochondria] <=> DUDP [cytosol] + DATP [mitochondria]

98. DATP transport via dTDP antiport
   DATP [cytosol] + DTDP [mitochondria] <=> DTDP [cytosol] + DATP [mitochondria]

99. DATP transport via dGDP antiport
   DATP [cytosol] + DGDP [mitochondria] <=> DGDP [cytosol] + DATP [mitochondria]

100. Deoxynucleotide carrier (datp), mitochondrial
   DATP [cytosol] + DADP [mitochondria] <=> DADP [cytosol] + DATP [mitochondria]

101. DADP transport via dCDP antiport
   DADP [cytosol] + DCDP [mitochondria] <=> DCDP [cytosol] + DADP [mitochondria]

102. DADP transport via dGDP antiport
   DADP [cytosol] + DGDP [mitochondria] <=> DGDP [cytosol] + DADP [mitochondria]

103. DADP transport via ADP antiport
   DADP [cytosol] + ADP [mitochondria] <=> ADP [cytosol] + DADP [mitochondria]

104. DADP transport via ATP antiport
   DADP [cytosol] + ATP [mitochondria] <=> ATP [cytosol] + DADP [mitochondria]

105. DUDP transport via dADP antiport
   DUDP [cytosol] + DADP [mitochondria] <=> DADP [cytosol] + DUDP [mitochondria]

106. DTDP transport via dADP antiport
   DTDP [cytosol] + DADP [mitochondria] <=> DADP [cytosol] + DTDP [mitochondria]

107. DCDP transport via dADP antiport
   DCDP [cytosol] + DADP [mitochondria] <=> DADP [cytosol] + DCDP [mitochondria]

108. DGDP transport via dADP antiport
   DGDP [cytosol] + DADP [mitochondria] <=> DADP [cytosol] + DGDP [mitochondria]

109. DUTP transport via dADP antiport
   DUTP [cytosol] + DADP [mitochondria] <=> DADP [cytosol] + DUTP [mitochondria]

110. DTTP transport via dADP antiport
   DTTP [cytosol] + DADP [mitochondria] <=> DADP [cytosol] + DTTP [mitochondria]

111. DCTP transport via dADP antiport
   DCTP [cytosol] + DADP [mitochondria] <=> DADP [cytosol] + DCTP [mitochondria]

112. DGTP transport via dADP antiport
   DGTP [cytosol] + DADP [mitochondria] <=> DADP [cytosol] + DGTP [mitochondria]

113. DADP transport via dUDP antiport
   DADP [cytosol] + DUDP [mitochondria] <=> DUDP [cytosol] + DADP [mitochondria]

114. DADP transport via dTDP antiport
   DADP [cytosol] + DTDP [mitochondria] <=> DTDP [cytosol] + DADP [mitochondria]

115. DUDP transport via dTDP antiport
   DUDP [cytosol] + DTDP [mitochondria] <=> DTDP [cytosol] + DUDP [mitochondria]

116. DTDP transport via ATP antiport
   DTDP [cytosol] + ATP [mitochondria] <=> ATP [cytosol] + DTDP [mitochondria]

117. DTDP transport via ADP antiport
   DTDP [cytosol] + ADP [mitochondria] <=> ADP [cytosol] + DTDP [mitochondria]

118. DTDP transport via dUDP antiport
   DTDP [cytosol] + DUDP [mitochondria] <=> DUDP [cytosol] + DTDP [mitochondria]

119. DTDP transport via dGTP antiport
   DTDP [cytosol] + DGDP [mitochondria] <=> DGDP [cytosol] + DTDP [mitochondria]

120. DUDP transport via dGDP antiport
   DUDP [cytosol] + DGDP [mitochondria] <=> DGDP [cytosol] + DUDP [mitochondria]

121. DCDP transport via dGDP antiport
   DCDP [cytosol] + DGDP [mitochondria] <=> DGDP [cytosol] + DCDP [mitochondria]

122. DUDP transport via dCDP antiport
   DUDP [cytosol] + DCDP [mitochondria] <=> DCDP [cytosol] + DUDP [mitochondria]

123. DTDP transport via dCDP antiport
   DTDP [cytosol] + DCDP [mitochondria] <=> DCDP [cytosol] + DTDP [mitochondria]

124. DCDP transport via dUDP antiport
   DCDP [cytosol] + DUDP [mitochondria] <=> DUDP [cytosol] + DCDP [mitochondria]

125. DCDP transport via dTDP antiport
   DCDP [cytosol] + DTDP [mitochondria] <=> DTDP [cytosol] + DCDP [mitochondria]

126. DCDP transport via ADP antiport
   DCDP [cytosol] + ADP [mitochondria] <=> ADP [cytosol] + DCDP [mitochondria]

127. DCDP transport via ATP antiport
   DCDP [cytosol] + ATP [mitochondria] <=> ATP [cytosol] + DCDP [mitochondria]

128. DGDP transport via dCDP antiport
   DGDP [cytosol] + DCDP [mitochondria] <=> DCDP [cytosol] + DGDP [mitochondria]

129. DUTP transport via dCDP antiport
   DUTP [cytosol] + DCDP [mitochondria] <=> DCDP [cytosol] + DUTP [mitochondria]

130. DTTP transport via dCDP antiport
   DTTP [cytosol] + DCDP [mitochondria] <=> DCDP [cytosol] + DTTP [mitochondria]

131. Deoxynucleotide carrier (dctp), mitochondrial
   DCTP [cytosol] + DCDP [mitochondria] <=> DCDP [cytosol] + DCTP [mitochondria]

132. DGTP transport via dCDP antiport
   DGTP [cytosol] + DCDP [mitochondria] <=> DCDP [cytosol] + DGTP [mitochondria]

133. Transport of dGTP into mitochondria
   DGTP [cytosol] <=> DGTP [mitochondria]

134. DGTP transport via ATP antiport
   DGTP [cytosol] + ATP [mitochondria] <=> ATP [cytosol] + DGTP [mitochondria]

135. DGTP transport via ADP antiport
   DGTP [cytosol] + ADP [mitochondria] <=> ADP [cytosol] + DGTP [mitochondria]

136. DGTP transport via dUDP antiport
   DGTP [cytosol] + DUDP [mitochondria] <=> DUDP [cytosol] + DGTP [mitochondria]

137. DGTP transport via dTDP antiport
   DGTP [cytosol] + DTDP [mitochondria] <=> DTDP [cytosol] + DGTP [mitochondria]

138. DGTP transport via dGDP antiport
   DGTP [cytosol] + DGDP [mitochondria] <=> DGDP [cytosol] + DGTP [mitochondria]

139. DGDP transport via ATP antiport
   DGDP [cytosol] + ATP [mitochondria] <=> ATP [cytosol] + DGDP [mitochondria]

140. DGDP transport via dUDP antiport
   DGDP [cytosol] + DUDP [mitochondria] <=> DUDP [cytosol] + DGDP [mitochondria]

141. DGDP transport via dTDP antiport
   DGDP [cytosol] + DTDP [mitochondria] <=> DTDP [cytosol] + DGDP [mitochondria]

142. DUTP transport via dGDP antiport
   DUTP [cytosol] + DGDP [mitochondria] <=> DGDP [cytosol] + DUTP [mitochondria]

143. DTTP transport via dGDP antiport
   DTTP [cytosol] + DGDP [mitochondria] <=> DGDP [cytosol] + DTTP [mitochondria]

144. DCTP transport via dGDP antiport
   DCTP [cytosol] + DGDP [mitochondria] <=> DGDP [cytosol] + DCTP [mitochondria]

145. Transport of dCTP into mitochondria
   DCTP [cytosol] <=> DCTP [mitochondria]

146. DCTP transport via dUDP antiport
   DCTP [cytosol] + DUDP [mitochondria] <=> DUDP [cytosol] + DCTP [mitochondria]

147. DCTP transport via ADP antiport
   DCTP [cytosol] + ADP [mitochondria] <=> ADP [cytosol] + DCTP [mitochondria]

148. DCTP transport via ATP antiport
   DCTP [cytosol] + ATP [mitochondria] <=> ATP [cytosol] + DCTP [mitochondria]

149. DUDP transport via ADP antiport
   DUDP [cytosol] + ADP [mitochondria] <=> ADP [cytosol] + DUDP [mitochondria]

150. DUDP transport via ATP antiport
   DUDP [cytosol] + ATP [mitochondria] <=> ATP [cytosol] + DUDP [mitochondria]

151. DUTP transport via dUDP antiport
   DUTP [cytosol] + DUDP [mitochondria] <=> DUDP [cytosol] + DUTP [mitochondria]

152. DTTP transport via dUDP antiport
   DTTP [cytosol] + DUDP [mitochondria] <=> DUDP [cytosol] + DTTP [mitochondria]

153. DTTP transport via ATP antiport
   DTTP [cytosol] + ATP [mitochondria] <=> ATP [cytosol] + DTTP [mitochondria]

154. DTTP transport via ADP antiport
   DTTP [cytosol] + ADP [mitochondria] <=> ADP [cytosol] + DTTP [mitochondria]

155. Deoxynucleotide carrier (dttp), mitochondrial
   DTTP [cytosol] + DTDP [mitochondria] <=> DTDP [cytosol] + DTTP [mitochondria]

156. DUTP transport via dTDP antiport
   DUTP [cytosol] + DTDP [mitochondria] <=> DTDP [cytosol] + DUTP [mitochondria]

157. DUTP transport via ADP antiport
   DUTP [cytosol] + ADP [mitochondria] <=> ADP [cytosol] + DUTP [mitochondria]

158. DUTP transport via ATP antiport
   DUTP [cytosol] + ATP [mitochondria] <=> ATP [cytosol] + DUTP [mitochondria]

159. Transport of dTTP into mitochondria
   DTTP [cytosol] <=> DTTP [mitochondria]

160. Mitochondrial Carrier (MC) TCDB:2.A.29.16.1
   DGDP [cytosol] + ADP [mitochondria] <=> ADP [cytosol] + DGDP [mitochondria]

161. Deoxycytidine facilated transport in mitochondria
   Deoxycytidine [cytosol] <=> Deoxycytidine [mitochondria]

162. Lipid, flip-flop intracellular transport
   All trans Decaprenyl diphosphate [cytosol] <=> All trans Decaprenyl diphosphate [mitochondria]

163. Deoyguanosine transport in mitochondria
   Deoxyguanosine [cytosol] <=> Deoxyguanosine [mitochondria]

164. Dihydroxyacetone phosphate transport  mitochondrial
   Dihydroxyacetone phosphate [mitochondria] <=> Dihydroxyacetone phosphate [cytosol]

165. Dehydroascorbate transport in mitochondria
   Dhdascb c [cytosol] <=> Dhdascb c [mitochondria]

166. Dihydrofolate reversible mitochondrial transport
   7,8-Dihydrofolate [cytosol] <=> 7,8-Dihydrofolate [mitochondria]

167. Dhnpt mitochondrial transport, EC 5.1.99.
   Dihydroneopterin [cytosol] <=> Dihydroneopterin [mitochondria]

168. Dihydropteroate mitochondrial transport via diffusion
   Dihydropteroate [cytosol] <=> Dihydropteroate [mitochondria]

169. Dimethylglycine transport via diffusion (cytosol to mitochondria)
   N,N-Dimethylglycine [cytosol] <=> N,N-Dimethylglycine [mitochondria]

170. L erythro 4 hydroxyglutamate mitochondrial transport via diffusion
   L erythro 4 Hydroxyglutamate [cytosol] <=> L erythro 4 Hydroxyglutamate [mitochondria]

171. D erythrose 4 phosphate mtiochondrial transport via diffusion
   D-Erythrose 4-phosphate [cytosol] <=> D-Erythrose 4-phosphate [mitochondria]

172. Ethanol transport to mitochondria  diffusion
   Ethanol [cytosol] <=> Ethanol [mitochondria]

173. Fatty acyl ACP mitochondrial transport
   Dodecanoyl-ACP (n-C12:0ACP) [mitochondria] <=> Dodecanoyl-ACP (n-C12:0ACP) [cytosol]

174. Fatty acyl ACP mitochondrial transport
   Myristoyl-ACP (n-C14:0ACP) [mitochondria] <=> Myristoyl-ACP (n-C14:0ACP) [cytosol]

175. Fatty acyl ACP mitochondrial transport
   Cis-tetradec-7-enoyl-[acyl-carrier protein] (n-C14:1) [mitochondria] <=> Cis-tetradec-7-enoyl-[acyl-carrier protein] (n-C14:1) [cytosol]

176. Fatty acyl ACP mitochondrial transport
   Palmitoyl-ACP (n-C16:0ACP) [mitochondria] <=> Palmitoyl-ACP (n-C16:0ACP) [cytosol]

177. Fatty acyl ACP mitochondrial transport
   Cis-hexadec-9-enoyl-[acyl-carrier protein] (n-C16:1) [mitochondria] <=> Cis-hexadec-9-enoyl-[acyl-carrier protein] (n-C16:1) [cytosol]

178. Fatty acyl ACP mitochondrial transport
   Octadecanoyl-ACP (n-C18:0ACP) [mitochondria] <=> Octadecanoyl-ACP (n-C18:0ACP) [cytosol]

179. Fatty acyl ACP mitochondrial transport
   Cis-octadec-11-enoyl-[acyl-carrier protein] (n-C18:1) [mitochondria] <=> Cis-octadec-11-enoyl-[acyl-carrier protein] (n-C18:1) [cytosol]

180. Fatty acyl ACP mitochondrial transport
   Octadecynoyl ACP n C182ACP [mitochondria] <=> Octadecynoyl ACP n C182ACP [cytosol]

181. Butanoyl-CoA transport (mitochondria)
   Butanoyl-CoA [cytosol] <=> Butanoyl-CoA [mitochondria]

182. FADFMN antiport
   FAD [cytosol] + FMN [mitochondria] <=> FMN [cytosol] + FAD [mitochondria]

183. Formaldehyde transport via diffusion (mitochondrial)
   Formaldehyde [mitochondria] <=> Formaldehyde [cytosol]

184. Formate mitochondrial transport
   Formate [mitochondria] <=> Formate [cytosol]

185. Farnesyl diphosphate transport  mitochondrial
   Farnesyl diphosphate [cytosol] <=> Farnesyl diphosphate [mitochondria]

186. Glycoaldehyde mitochondrial transport
   Glycolaldehyde [cytosol] <=> Glycolaldehyde [mitochondria]

187. L-glutamine transport via electroneutral transporter
   L-Glutamine [cytosol] <=> L-Glutamine [mitochondria]

188. Glutamate semi-aldehyde transport, mitochondrial
   L-Glutamate 5-semialdehyde [mitochondria] <=> L-Glutamate 5-semialdehyde [cytosol]

189. Glyoxylate transport, mitochondrial
   Glyoxylate [cytosol] <=> Glyoxylate [mitochondria]

190. Glycine betaine transport via diffusion (mitochondria to cytosol)
   Glycine betaine [mitochondria] <=> Glycine betaine [cytosol]

191. Glycerol 3 phosphate shuttle
   Glycerol 3-phosphate [cytosol] <=> Glycerol 3-phosphate [mitochondria]

192. Major Facilitator(MFS) TCDB:2.A.1.4.7
   Glycerol 3-phosphate [cytosol] + Phosphate [mitochondria] <=> Phosphate [cytosol] + Glycerol 3-phosphate [mitochondria]

193. Glycerol transport
   Glycerol [cytosol] <=> Glycerol [mitochondria]

194. Glycine mitochondrial transport via proton symport
   Glycine [cytosol] + H+ [cytosol] <=> Glycine [mitochondria] + H+ [mitochondria]

195. Glycine passive transport to mitochondria
   Glycine [cytosol] <=> Glycine [mitochondria]

196. Guanosine mitochondrial transport via proton symport
   Guanosine [cytosol] + H+ [cytosol] <=> Guanosine [mitochondria] + H+ [mitochondria]

197. Guanosine facilated transport in mitochondria
   Guanosine [cytosol] <=> Guanosine [mitochondria]

198. GTPGDP translocase  mitochondrial  electroneutral
   GTP [cytosol] + H+ [cytosol] + GDP [mitochondria] <=> GDP [cytosol] + GTP [mitochondria] + H+ [mitochondria]

199. Guanine mitochondrial transport via diffusion
   Guanine [cytosol] <=> Guanine [mitochondria]

200. Hydrogen peroxide transport via diffusion, mitochondria
   Hydrogen peroxide [cytosol] <=> Hydrogen peroxide [mitochondria]

201. H2O transport  mitochondrial
   H2O [cytosol] <=> H2O [mitochondria]

202. All trans hexaprenyl diphosphate transport  mitochondrial
   All trans Hexaprenyl diphosphate [cytosol] <=> All trans Hexaprenyl diphosphate [mitochondria]

203. Hydroxymethylglutaryl CoA reversible mitochondrial transport
   Hydroxymethylglutaryl CoA C27H39N7O20P3S [cytosol] <=> Hydroxymethylglutaryl CoA C27H39N7O20P3S [mitochondria]

204. Uncoupling protein
   H+ [cytosol] <=> H+ [mitochondria]

205. Uncoupling protein
   H+ [intermembrane space of mitochondria] <=> H+ [mitochondria]

206. Isoamyl alcohol transport  mitochondrial
   Isoamyl alcohol [cytosol] <=> Isoamyl alcohol [mitochondria]

207. Isobutyl alcohol transport  mitochondrial
   Isobutyl alcohol [cytosol] <=> Isobutyl alcohol [mitochondria]

208. Indole 3 acetaldehyde mitochondrial transport via diffusion
   Indole 3 acetaldehyde [cytosol] <=> Indole 3 acetaldehyde [mitochondria]

209. Isoleucine transport from mitochondria to cytosol
   L-Isoleucine [mitochondria] <=> L-Isoleucine [cytosol]

210. Indole 3 acetate mitochondrial transport via diffusion
   Indole 3 acetate [cytosol] <=> Indole 3 acetate [mitochondria]

211. Tryptophol transport  mitochondrial
   Indole 3 ethanol [cytosol] <=> Indole 3 ethanol [mitochondria]

212. Inosine facilated transport in mitochondria
   Inosine [cytosol] <=> Inosine [mitochondria]

213. Isopentenyl diphosphate transport  mitochondrial
   Isopentenyl diphosphate [cytosol] <=> Isopentenyl diphosphate [mitochondria]

214. Leucine mitochondrial transport
   L-Leucine [cytosol] <=> L-Leucine [mitochondria]

215. L  LACtcm
   L-Lactate [cytosol] <=> L-Lactate [mitochondria]

216. L lactate transport  mitochondrial
   H+ [cytosol] + L-Lactate [cytosol] <=> H+ [mitochondria] + L-Lactate [mitochondria]

217. 5,10-Methylenetetrahydrofolate transport from the cytosol to the mitochondria
   5,10-Methylenetetrahydrofolate [cytosol] <=> 5,10-Methylenetetrahydrofolate [mitochondria]

218. N-acetyl-L-aspartate transport (mitochondria to cytosol)
   Nacasp c [mitochondria] <=> Nacasp c [cytosol]

219. NH3 mitochondrial transport
   Ammonium [cytosol] <=> Ammonium [mitochondria]

220. NMN mitochondrial transport via proton symport
   H+ [cytosol] + NMN [cytosol] <=> H+ [mitochondria] + NMN [mitochondria]

221. Superoxide anion transport via diffusion (mitochondria)
   Superoxide anion [cytosol] <=> Superoxide anion [mitochondria]

222. O2 transport  diffusion
   O2 [cytosol] <=> O2 [mitochondria]

Subsystem: Transport, Mitochondrial